One subsystem of 2702.93 (emmamglass/bacterialvaginosis_interactions), a genome-scale metabolic model of Gardnerella vaginalis: 10 reactions and 7 genes.
The model file names no subsystems; reactions are grouped by the subsystem or pathway that their identifiers have in BiGG, VMH, KEGG or MetaCyc, so a group may be only a fragment of its pathway.
Gene identifiers with a prefix, such as pdo:PSDT_1156, appear to be sequence matches in KEGG and can belong to other species.

1. Hydroxymethylglutaryl-Coa Reductase, EC 1.1.1.88
   Mevalonic acid + 2 NAD + CoA <=> HMG-CoA + 2 NADH + 2 H+  (cytosol)
   Genes: pdo:PSDT_1156

2. Atp:(R)-5-Phosphomevalonate Phosphotransferase, EC 2.7.4.2
   5-phosphomevalonate + ATP + H+ <=> ADP + 5-diphosphomevalonate  (cytosol)
   Genes: ppc:HMPREF9154_0774

3. Atp:(R)-5-Diphosphomevalonate Carboxy-Lyase (Adding Atp; Isopentenyl-Diphosphate-Forming), EC 4.1.1.33
   5-diphosphomevalonate + ATP => Isopentenyldiphosphate + ADP + Phosphate + CO2  (cytosol)
   Genes: sij:SCIP_1429

4. Di-Trans,Poly-Cis-Decaprenyl-Diphosphate:Isopentenyl-Diphosphate, EC 2.5.1.31
   trans,trans,cis-Geranylgeranyl diphosphate + 7 Isopentenyldiphosphate => 7 PPi + 7 H+ + Bactoprenyl diphosphate  (cytosol)
   Genes: badl:BADO_1305

5. (2E,6E)-farnesyl diphosphate synthase, EC 2.5.1.10
   Geranyldiphosphate + Isopentenyldiphosphate => Farnesyldiphosphate + PPi + H+  (cytosol)
   Genes: bde:BDP_1413

6. Trans,Trans-Farnesyl-Diphosphate:Isopentenyl-Diphosphate Farnesyltranstransferase, EC 2.5.1.29
   Isopentenyldiphosphate + Farnesyldiphosphate => Geranylgeranyl diphosphate + PPi + H+  (cytosol)
   Genes: bde:BDP_1413

7. (2E,6E)-farnesyl diphosphate synthetase, EC 2.5.1.1
   Isopentenyldiphosphate + DMAPP => PPi + H+ + Geranyldiphosphate  (cytosol)
   Genes: bde:BDP_1413

8. Isopentenylpyrophosphate Isomerase, EC 5.3.3.2
   Isopentenyldiphosphate <=> DMAPP  (cytosol)
   Genes: pdo:PSDT_1526

9. (E)-4-hydroxy-3-methylbut-2-en-1-yl diphosphate reductase, EC 1.17.1.2
   1-Hydroxy-2-methyl-2-butenyl 4-diphosphate + NADH + H+ => DMAPP + H2O + NAD  (cytosol)
   Genes: mtho:MOTHE_c13140

10. (E)-4-hydroxy-3-methylbut-2-en-1-yl diphosphate reductase, EC 1.17.1.2
   NADPH + H+ + 1-Hydroxy-2-methyl-2-butenyl 4-diphosphate => H2O + NADP + Isopentenyldiphosphate  (cytosol)
   Genes: mtho:MOTHE_c13140

Subsystem: Terpenoid backbone biosynthesis